Lysine metabolism in Helicobacter pylori Hp A 27
Subsystem of AGORA2 Helicobacter pylori Hp A 27, a genome-scale metabolic model of Helicobacter pylori Hp A 27, version 2.01. It holds 13 reactions and 17 genes.
Reactions are grouped by the subsystem they have in other AGORA2 strains.

1. Lysine biosynthesis AAA pathway 2/AcetylCoA to Lysine (ACCOALYS2)
   N2-Acetyl-L-aminoadipyl-delta-phosphate + NADPH -> N2-Acetyl-L-aminoadipate semialdehyde + NADP+ + phosphate  (cytoplasm)
   Genes: DV47_RS08075 or WP_000860959.1
   MetaNetX MNXR22677

2. N2-(D-1-carboxylethyl)-L-lysine:NADP+ oxidoreductase (L-lysine-forming) (CELYSOR)
   H2O + Lysopine + NADP+ <-> H+ + L-lysine + NADPH + Pyruvate  (cytoplasm)
   Genes: DV47_RS07925 or WP_000404452.1

3. lysine decarboxylase (LYSDC), EC 4.1.1.18
   H+ + L-lysine -> 1,5-Diaminopentane + CO2  (cytoplasm)
   Genes: DV47_RS07270 or WP_001158590.1
   MetaNetX MNXR3346

4. 4-hydroxy-tetrahydrodipicolinate synthase (4HTHDS)
   L-Aspartate 4-semialdehyde + Pyruvate <-> 4-hydroxy-tetrahydrodipicolinate + H2O + H+  (cytoplasm)
   Genes: 992057.3.434.peg

5. 4-hydroxy-tetrahydrodipicolinate reductase (4HTHDR)
   4-hydroxy-tetrahydrodipicolinate + H+ + NADH <-> H2O + NAD+ + 2,3,4,5-Tetrahydrodipicolinate  (cytoplasm)
   Genes: 992057.3.489.peg

6. tetrahydrodipicolinate succinylase (THDPS), EC 2.3.1.117
   H2O + Succinyl-CoA + 2,3,4,5-Tetrahydrodipicolinate -> CoA + N-Succinyl-2-L-amino-6-oxoheptanedioate  (cytoplasm)
   Genes: 992057.3.604.peg
   MetaNetX MNXR5036

7. succinyldiaminopimelate transaminase (SDPTA), EC 2.6.1.17
   2-Oxoglutarate + N-Succinyl-LL-2,6-diaminoheptanedioate <-> L-glutamate + N-Succinyl-2-L-amino-6-oxoheptanedioate  (cytoplasm)
   Genes: 992057.3.602_9.peg
   MetaNetX MNXR32377

8. N6-(L-1,3-Dicarboxypropyl)-L-lysine:NAD+ oxidoreductase (SACCRPOR)
   H2O + NAD+ + L-saccharopinate(1-) <-> L-allysine + L-glutamate + H+ + NADH  (cytoplasm)
   Genes: WP_001888204.1
   MetaNetX MNXR70279

9. N-acetyl-L,L-diaminopimelate deacetylase (DAPDA), EC 3.5.1.47
   H2O + N6-Acetyl-LL-2,6-diaminoheptanedioate <-> LL-2,6-Diaminoheptanedioate + Acetate  (cytoplasm)
   Genes: 992057.3.544_17.peg
   MetaNetX MNXR6536

10. diaminopimelate epimerase (DAPE), EC 5.1.1.7
   LL-2,6-Diaminoheptanedioate <-> meso-2,6-Diaminoheptanedioate  (cytoplasm)
   Genes: DV47_RS05230 or WP_000232444.1
   MetaNetX MNXR1432

11. diaminopimelate decarboxylase (DAPDC), EC 4.1.1.20
   meso-2,6-Diaminoheptanedioate + H+ -> CO2 + L-lysine  (cytoplasm)
   Genes: 992057.3.430_21.peg
   MetaNetX MNXR1430

12. succinyl-diaminopimelate desuccinylase (SDPDS), EC 3.5.1.18
   H2O + N-Succinyl-LL-2,6-diaminoheptanedioate -> LL-2,6-Diaminoheptanedioate + Succinate  (cytoplasm)
   Genes: 992057.3.198.peg
   MetaNetX MNXR4792

13. rxn01421 (r0396)
   2-oxoadipate(2-) + NAD+ + Ammonium <-> 2-aminomuconate(2-) + H2O + H+ + NADH  (cytoplasm)
   Genes: WP_001169331.1